One subsystem of AGORA2 Staphylococcus epidermidis NIHLM067, a genome-scale metabolic model of Staphylococcus epidermidis NIHLM067, version 2.01: 4 reactions and 3 genes.

reaction | equation | compartment | EC | gene rule | PMID
5-aminosalicylic acid acetylation | 5-Aminosalicylic Acid (Mesalamine) [extracellular space] + Acetyl-CoA [cytosol] → N-Acetyl-5-Aminosalicylic Acid [extracellular space] + CoA [cytosol] | several | - | 979203.3.129_49.peg | -
Glycerone Phosphate Phosphohydrolase (Fostamatinib) | O2 [extracellular space] + R788 (Fostamatinib) [extracellular space] → CO2 [extracellular space] + H+ [cytosol] + phosphate [cytosol] + R406 [extracellular space] | several | - | 979203.3.1638.peg | -
Cytidine Deaminase (Gemcitabine) | Gemcitabine + H2O + H+ → 2,2-Difluorodeoxyuridine + Ammonium | cytosol | - | 979203.3.821.peg | -
5-aminosalicylic acid acetylation | Acetyl-CoA [cytosol] + Isoniazid [extracellular space] ⇌ N-Acetylisoniazid [extracellular space] + CoA [cytosol] | several | - | 979203.3.129_49.peg | -

Genes: 979203.3.129_49.peg, 979203.3.1638.peg, 979203.3.821.peg

Subsystem: Drug metabolism